# Cardiolipin Biosynthesis CL(10:0/15:0/18:1(9Z)/25:0) (PW004849)

Organism: Saccharomyces cerevisiae S288C
Source: YMDB

## Reactions of these enzymes among the pathway's metabolites
1. PA(10:0/15:0) + Hydrogen Ion + Cytidine triphosphate => Pyrophosphate + CDP-DG(10:0/15:0); enzyme: Phosphatidate cytidylyltransferase (CDS1), Phosphatidate cytidylyltransferase, mitochondrial (TAM41)
2. CDP-DG(10:0/15:0) + Glycerol 3-phosphate => PGP(16:0/16:0) + Hydrogen Ion + Cytidine monophosphate; enzyme: CDP-diacylglycerol--glycerol-3-phosphate 3-phosphatidyltransferase (PGS1)
3. PGP(16:0/16:0) + water => phosphate + PG(16:0/16:0); enzyme: Phosphatidylglycerophosphatase GEP4, mitochondrial (GEP4)
4. PG(16:0/16:0) + CDP-DG(18:1(9Z)/25:0) => Cytidine monophosphate + Hydrogen Ion + CL(10:0/15:0/18:1(9Z)/25:0); enzyme: Cardiolipin synthase (CRD1)
5. CL(10:0/15:0/18:1(9Z)/25:0) => 1-MLCL(0:0/10:0/15:0/18:1(9Z)); enzyme: Cld1p (N1P9W4)
6. 2-MLCL(10:0/15:0/18:1(9Z)/0:0) => CL(10:0/15:0/18:1(9Z)/25:0); enzyme: Taz1p (N1NWI7)

## Proteins
Probable 1-acyl-sn-glycerol-3-phosphate acyltransferase (SLC1, YDL052C, P33333); Glycerol-3-phosphate O-acyltransferase 1 (GPT1, YBL011W, P32784); Glycerol-3-phosphate O-acyltransferase 2 (GPT2, YKR067W, P36148); Lysophospholipid acyltransferase (ALE1, YOR175C, Q08548); CDP-diacylglycerol--glycerol-3-phosphate 3-phosphatidyltransferase (PGS1, YCL004W, P25578); Phosphatidate cytidylyltransferase (CDS1, YBR029C, P38221); Cardiolipin synthase (CRD1, YDL142C, Q07560); Lipase 5 (TGL5, YOR081C, Q12043); Lipase 4 (TGL4, YKR089C, P36165); Phosphatidylglycerophosphatase GEP4, mitochondrial (GEP4, YHR100C, P38812); Taz1p (N1NWI7); Cld1p (N1P9W4); Mitochondrial distribution and morphology protein 35 (MDM35, YKL053C-A, O60200); Mitochondrial distribution and morphology protein 10 (MDM10, YAL010C, P18409); Maintenance of mitochondrial morphology protein 1 (MMM1, YLL006W, P41800); Mitochondrial distribution and morphology protein 34 (MDM34, YGL219C, P53083); Phosphatidate cytidylyltransferase, mitochondrial (TAM41, YGR046W, P53230); Protein UPS1, mitochondrial (UPS1, YLR193C, Q05776); Lysophosphatidic acid:oleoyl-CoA acyltransferase 1 (LOA1, YPR139C, Q06508); Mitochondrial distribution and morphology protein 12 (MDM12, YOL009C, Q92328)

## Metabolites
Coenzyme A; Glycerol 3-phosphate; Pyrophosphate; LPA(16:0/0:0); Cytidine triphosphate; Palmityl-CoA; Dihydroxyacetone phosphate; Cytidine monophosphate; NADPH; NADP; hexadec-2-enoyl-CoA; palmitoyl-CoA; hydron; water; phosphate; PA(16:0/16:1(9Z)); CL(10:0/15:0/18:1(9Z)/25:0); 1-MLCL(0:0/10:0/15:0/18:1(9Z)); 2-MLCL(10:0/15:0/18:1(9Z)/0:0); CDP-DG(10:0/15:0); CDP-DG(18:1(9Z)/25:0); PA(10:0/15:0); PGP(16:0/16:0); PG(16:0/16:0); Glycerone phosphate